# Cyanoamino acid metabolism - Corynebacterium pseudotuberculosis 42/02-A
KEGG pathway cos00460
Organism: Corynebacterium pseudotuberculosis 42/02-A (Prokaryotes > Bacteria > Actinomycetota > Corynebacterium)
The steps and any description are KEGG's general ones. This genome's genes are matched to them by orthology.
Class: Metabolism > Metabolism of other amino acids

Reactions:
- L-Asparagine => L-Aspartate. L-Asparagine + H2O <=> L-Aspartate + Ammonia (R00485, EC 3.5.1.1). Catalysed by L-asparaginase: ansA (Cp4202_0364), ansA (Cp4202_1370).
- Glycine <=> L-Serine. 5,10-Methylenetetrahydrofolate + Glycine + H2O <=> Tetrahydrofolate + L-Serine (R00945, EC 2.1.2.1). Catalysed by glycine hydroxymethyltransferase: glyA (Cp4202_0718).
